Pathway: Degradation of flavonoids - Xanthomonas sp. ISO98C4
KEGG pathway xan00946
Organism: Xanthomonas sp. ISO98C4 (Prokaryotes > Bacteria > other Gammaproteobacteria > Xanthomonas)
Derived from the reference map by orthology, which does not show that the pathway is active here.
Only part of this genome's gene assignments is listed here.
Class: Metabolism > Biosynthesis of other secondary metabolites

Reactions:
- Daidzin => Daidzein. Daidzin + H2O <=> Daidzein + beta-D-Glucose (R13051, EC 3.2.1.21). Catalysed by beta-glucosidase: AC801_07445, AC801_15400, AC801_19315.
- Genistin => Genistein. Genistin + H2O <=> Genistein + beta-D-Glucose (R13052, EC 3.2.1.21). Catalysed by beta-glucosidase: AC801_07445, AC801_15400, AC801_19315.
- Isoquercitrin => Quercetin. Isoquercitrin + H2O <=> Quercetin + beta-D-Glucose (R13065, EC 3.2.1.21). Catalysed by beta-glucosidase: AC801_07445, AC801_15400, AC801_19315.
- Naringenin 7-O-beta-D-glucoside => Naringenin. Naringenin 7-O-beta-D-glucoside + H2O <=> Naringenin + beta-D-Glucose (R13081, EC 3.2.1.21). Catalysed by beta-glucosidase: AC801_07445, AC801_15400, AC801_19315.
